One subsystem of P3_C2 (Mvgnu/glyclact), a genome-scale metabolic model of an organism or community that the file does not name: 7 reactions and 1 gene.
The model file names no subsystems; reactions are grouped by the subsystem or pathway that their identifiers have in BiGG, VMH, KEGG or MetaCyc, so a group may be only a fragment of its pathway.

1. Fatty acid  CoA ligase  hexadecanoate, EC 6.2.1.3
   ATP + Coenzyme A + Hexadecanoate (n-C16:0) -> AMP + Palmitoyl-CoA (n-C16:0CoA) + Diphosphate  (cytosol)
   Genes: JDLLKACB_02395

2. Fatty acid  CoA ligase  hexadecenoate
   ATP + Coenzyme A + Hexadecenoate (n-C16:1) -> AMP + Hexadecenoyl-CoA (n-C16:1CoA) + Diphosphate  (cytosol)
   Genes: JDLLKACB_02395

3. Fatty acid  CoA ligase  octadecanoate, EC 6.2.1.3
   ATP + Coenzyme A + Octadecanoate (n-C18:0) -> AMP + Diphosphate + Stearoyl-CoA (n-C18:0CoA)  (cytosol)
   Genes: JDLLKACB_02395

4. Fatty acid  CoA ligase  octadecenoate
   ATP + Coenzyme A + Octadecenoate (n-C18:1) -> AMP + Octadecenoyl-CoA (n-C18:1CoA) + Diphosphate  (cytosol)
   Genes: JDLLKACB_02395

5. Fatty-acid--CoA ligase
   ATP + Coenzyme A + Vaccenic acid -> AMP + Diphosphate + Vaccenyl coenzyme A  (cytosol)
   Genes: JDLLKACB_02395

6. Linoleic acid:CoA ligase (AMP-forming), EC 6.2.1.3
   ATP + Coenzyme A + Linoleic acid (all cis C18:2) n-6 -> AMP + Linoleic coenzyme A + Diphosphate  (cytosol)
   Genes: JDLLKACB_02395

7. Fatty-acid--CoA ligase (octanoate), EC 6.2.1.3
   ATP + Coenzyme A + Octanoate (n-C8:0) -> AMP + Octanoyl-CoA (n-C8:0CoA) + Diphosphate  (cytosol)
   Genes: JDLLKACB_02395

Subsystem: Fatty acid activation